Triacylglycerol Degradation TG(18:0/20:1(11Z)/22:1(13Z)) (SMP0012719, PW013582)

Organism: Arabidopsis thaliana
Category: Metabolite Pathway / Metabolic

Summary
In higher plants, the primary seed storage reserve is triacylglycerol rather than carbohydrates. Thus, triacylglycerol degradation is an important pathway from which plants obtain energy for growth. First, triacylglycerol lipase, an enzyme localized to the oil body (storage vacuole) membrane, catalyzes the conversion of a triglyceride into a 1,2-diglyceride. Second, the predicted enzyme diglyceride lipase (coloured orange in the image) is theorized to catalyze the conversion of a 1,2-diglyceride iinto a 2-acylglycerol. Third, a 2-acylglycerol is spontaneously converted into a 1-monoglyceride. Fourth, acylhydrolase catalyzes the conversion of a 1-monoglyceride into glycerol. Fifth, glycerol kinase catalyzes the conversion of glycerol into glycerol 3-phosphate. Sixth, glycerol-3-phosphate dehydrogenase (coloured dark green in the image), localized to the mitochondrial inner membrane, catalyzes the conversion of glycerol 3-phosphate into glycerone phosphate.

Reactions and transport
1. Water + TG(18:0/20:1(11Z)/22:1(13Z)) => Hydrogen Ion + Erucic acid + DG(18:0/20:1(11Z)/0:0); catalysed by triacylglycerol lipase (SDP1); EC 3.1.1.3
2. Water + DG(18:0/20:1(11Z)/0:0) => Stearic acid + Hydrogen Ion + MG(0:0/20:1(11Z)/0:0); catalysed by diglyceride lipase (?); EC 3.1.1.34/3.1.1.79
3. MG(0:0/20:1(11Z)/0:0) => MG(20:1(11Z)/0:0/0:0); spontaneous
4. Water + MG(20:1(11Z)/0:0/0:0) => Glycerol + Hydrogen Ion + 11Z-Eicosenoic acid; catalysed by acylhydrolase (DSEL); EC 3.1.1.23
5. Glycerol + Adenosine triphosphate <=> Adenosine diphosphate + Hydrogen Ion + Glycerol 3-phosphate; catalysed by glycerol kinase (NHO1); EC 2.7.1.30
6. Transport: Glycerol 3-phosphate [Cytosol] => Glycerol 3-phosphate [Mitochondrial Inner Membrane]; transporter: glycerol 3-phosphate transporter (?)
7. Glycerol 3-phosphate + an electron-transfer quinone => Glycerone phosphate + electron-transfer quinol; catalysed by glycerol-3-phosphate dehydrogenase (SDP6); EC 1.1.5.3

Linked pathways
diacylglycerol and triacylglycerol biosynthesis via TG(18:0/20:1(11Z)/22:1(13Z))

Proteins
glycerol kinase (NHO1, Q9M8L4); acylhydrolase (DSEL, O49523); glycerol 3-phosphate transporter (?, Z0Z000); glycerol-3-phosphate dehydrogenase (SDP6, Q9SS48); diglyceride lipase (?, Z0Z000); triacylglycerol lipase (SDP1, Q9LZA6)

Metabolites
11Z-Eicosenoic acid; Adenosine diphosphate; Adenosine triphosphate; DG(18:0/20:1(11Z)/0:0); Erucic acid; Glycerol; Glycerol 3-phosphate; Glycerone phosphate; Hydrogen Ion; MG(0:0/20:1(11Z)/0:0); MG(20:1(11Z)/0:0/0:0); Stearic acid; TG(18:0/20:1(11Z)/22:1(13Z)); Water; an electron-transfer quinone; electron-transfer quinol

References
PMID 22303259, PMID 21477884, PMID 14756771, PMID 12586344, PMID 11130712, PMID 27862469, PMID 11130713